diethylphosphate degradation in an organism or community that the file does not name
Subsystem of B_thetaiotaomicron_VPI5482 (cumbof/muODE), a genome-scale metabolic model of an organism or community that the file does not name. It holds 5 reactions and 5 genes.

reaction | equation | compartment | EC | gene rule | PMID
rxn00743_c0: Glycerone phosphate phosphohydrolase (alkaline optimum) | H2O + Glycerone-phosphate => Phosphate + Glycerone | cytosol | 3.1.3.2, 3.1.3.1 | NC_004663_1_1927 or NC_004663_1_2807 or NC_004663_1_3087 or NC_004663_1_3741 or NC_004663_1_4477 | -
rxn01539_c0: thiamin monophosphate phosphohydrolase | H2O + Thiamine phosphate => Phosphate + Thiamin | cytosol | 3.1.3.2, 3.1.3.1 | NC_004663_1_1927 or NC_004663_1_2807 or NC_004663_1_3087 or NC_004663_1_3741 or NC_004663_1_4477 | -
rxn02166_c0: 4-Nitrophenyl phosphate phosphohydrolase | H2O + 4-Nitrophenyl phosphate => Phosphate + PNP | cytosol | 3.1.3.2, 3.1.3.1 | NC_004663_1_1927 or NC_004663_1_2807 or NC_004663_1_3087 or NC_004663_1_3741 or NC_004663_1_4477 | -
rxn03167_c0: 2-Amino-4-hydroxy-6-(erythro-1,2,3-trihydroxypropyl) dihydropteridine triphosphate phosphohydrolase (alkaline optimum) | 3 H2O + 7,8-Dihydroneopterin 3'-triphosphate => 2 H+ + 3 Phosphate + Dihydroneopterin | cytosol | 3.1.3.2, 3.1.3.1 | NC_004663_1_1927 or NC_004663_1_2807 or NC_004663_1_3087 or NC_004663_1_3741 or NC_004663_1_4477 | -
rxn25123_c0: alkaline phosphatase | H2O + ethylphosphate => Phosphate + Ethanol | cytosol | 3.1.3.2, 3.1.3.1 | NC_004663_1_1927 or NC_004663_1_2807 or NC_004663_1_3087 or NC_004663_1_3741 or NC_004663_1_4477 | -